AGORA2 Yersinia enterocolitica subsp palearctica 647 5307: Biotin metabolism
Organism: Yersinia enterocolitica subsp palearctica 647 5307
19 reactions and 13 genes.

- L-alanine + H+ + Pimeloyl-CoA ⇌ 8-Amino-7-oxononanoate + CO2 + CoA in the cytosol. 8-amino-7-oxononanoate synthase (EC 2.3.1.47), no gene assigned.
- 8-Amino-7-oxononanoate + S-Adenosyl-L-methionine ⇌ S-Adenosyl-4-methylthio-2-oxobutanoate + 7,8-Diaminononanoate in the cytosol. adenosylmethionine-8-amino-7-oxononanoate transaminase (EC 2.6.1.62), encoded by 940288.3.3097.peg.
- ATP + CO2 + 7,8-Diaminononanoate → ADP + Dethiobiotin + 3 H+ + phosphate in the cytosol. dethiobiotin synthase (EC 6.3.3.3), encoded by 940288.3.3093.peg or 940288.3.3527.peg.
- S-Adenosyl-L-methionine + Dethiobiotin + Sulfur → Biotin + 5-Deoxyadenosine + H+ + L-methionine in the cytosol. Biotin synthase (EC 2.8.1.6), encoded by 940288.3.3096.peg.
- Biotin amide + H2O ⇌ Biotin + Ammonium in the cytosol. Biotin-amide amidohydrolase, encoded by WP_005181036.1 or YEPA_RS00875.
- d-biotin d-sulfoxide + H+ + NADH → Biotin + H2O + NAD+ in the cytosol. Biotin sulfoxide reductase (EC 1.-.-.-), encoded by YEPA_RS20920 or YEPA_RS09900.
- d-biotin d-sulfoxide + H+ + NADPH → Biotin + H2O + NADP+ in the cytosol. Biotin sulfoxide reductase (EC 1.-.-.-), encoded by YEPA_RS09900 or YEPA_RS20920.
- Holocarboxylase (biotin covalent bound to Lys residue of apoC) + ATP + Bicarbonate → ADP + Carboxybiotin-carboxyl-carrier protein + H+ + phosphate in the cytosol. biotin-carboxyl-carrier-protein:carbon-dioxide ligase (ADP-forming), encoded by (YEPA_RS19910 and unknown gene and YEPA_RS19915 and YEPA_RS20360) or WP_005158266.1.
- Biocytin + H2O → Biotin + L-lysine in the cytosol. Biotinidase (Biotin) (EC 3.5.1.12), encoded by YEPA_RS00875 or WP_005181036.1.
- S-Adenosyl-L-methionine + Malonyl-CoA → S-Adenosyl-L-homocysteine + Malonyl-CoA methyl ester in the cytosol. Malonyl-CoA methyltransferase BioC (EC 2.1.1.197), no gene assigned.
- H+ + Malonyl-[acyl-carrier protein] + Malonyl-CoA methyl ester → 3-ketoglutaryl-ACP methyl ester + CO2 + CoA in the cytosol. Malonyl-CoA condensation catalyzed by FabH, no gene assigned.
- 3-ketoglutaryl-ACP methyl ester + H+ + NADPH → 3-hydroxyglutaryl-ACP methyl ester + NADP+ in the cytosol. 3-ketoacyl-ACP-reductase (FabG), no gene assigned.
- 3-hydroxyglutaryl-ACP methyl ester → Enoylglutaryl-ACP methyl ester + H2O in the cytosol. 3-hydroxyacyl-ACP-dehydratase (FabZ), no gene assigned.
- Enoylglutaryl-ACP methyl ester + H+ + NADPH → Glutaryl-ACP methyl ester + NADP+ in the cytosol. Enoyl-ACP-reductase (FabI), no gene assigned.
- Glutaryl-ACP methyl ester + H+ + Malonyl-[acyl-carrier protein] → 3-ketopimeloyl-ACP methyl ester + acyl carrier protein + CO2 in the cytosol. Glutaryl-ACP condensation catalyzed by FabB or FabF, no gene assigned.
- 3-ketopimeloyl-ACP methyl ester + H+ + NADPH → 3-hydroxypimeloyl-ACP methyl ester + NADP+ in the cytosol. 3-ketoacyl-ACP-reductase (FabG), no gene assigned.
- 3-hydroxypimeloyl-ACP methyl ester → Enoylpimeloyl-ACP methyl ester + H2O in the cytosol. 3-hydroxyacyl-ACP-dehydratase (FabZ), no gene assigned.
- Enoylpimeloyl-ACP methyl ester + H+ + NADPH → NADP+ + Pimeloyl-ACP methyl ester in the cytosol. Enoyl-ACP-reductase (FabI), no gene assigned.
- H2O + Pimeloyl-ACP methyl ester → H+ + methanol + Pimeloyl-ACP in the cytosol. Cleavage of ester from pimeloyl-ACP methyl ester (BioH) (EC 3.1.1.85), encoded by 940288.3.2047_4.peg.